Cardiolipin Biosynthesis CL(8:0/11:0/16:0/i-18:0) (SMP0304623)

Organism: Mus musculus
Category: Metabolite Pathway / Metabolic

Summary
Cardiolipin (CL) is an important component of the inner mitochondrial membrane where it constitutes about 20% of the total lipid composition. It is essential for the optimal function of numerous enzymes that are involved in mitochondrial energy metabolism (Wikipedia). Cardiolipin biosynthesis occurs mainly in the mitochondria, but there also exists an alternative synthesis route for CDP-diacylglycerol that takes place in the endoplasmic reticulum. This second route may supplement this pathway. All membrane-localized enzymes are coloured dark green in the image. First, dihydroxyacetone phosphate (or glycerone phosphate) from glycolysis is used by the cytosolic enzyme glycerol-3-phosphate dehydrogenase [NAD(+)] to synthesize sn-glycerol 3-phosphate. Second, the mitochondrial outer membrane enzyme glycerol-3-phosphate acyltransferase esterifies an acyl-group to the sn-1 position of sn-glycerol 3-phosphate to form 1-acyl-sn-glycerol 3-phosphate (lysophosphatidic acid or LPA). Third, the enzyme 1-acyl-sn-glycerol-3-phosphate acyltransferase converts LPA into phosphatidic acid (PA or 1,2-diacyl-sn-glycerol 3-phosphate) by esterifying an acyl-group to the sn-2 position of the glycerol backbone. PA is then transferred to the inner mitochondrial membrane to continue cardiolipin synthesis. Fourth, magnesium-dependent phosphatidate cytidylyltransferase catalyzes the conversion of PA into CDP-diacylglycerol. Fifth, CDP-diacylglycerol--glycerol-3-phosphate 3-phosphatidyltransferase synthesizes phosphatidylglycerophosphate (PGP). Sixth, phosphatidylglycerophosphatase and protein-tyrosine phosphatase dephosphorylates PGP to form phosphatidylglycerol (PG). Last, cardiolipin synthase catalyzes the synthesis of cardiolipin by transferring a phosphatidyl group from a second CDP-diacylglycerol to PG. It requires a divalent metal cation cofactor.

References
PMID 3027100, PMID 3755721, PMID 3015943, PMID 1721057, PMID 16682971, PMID 16141072